Glutamate metabolism in Bifidobacterium adolescentis L2 32
Subsystem of AGORA2 Bifidobacterium adolescentis L2 32, a genome-scale metabolic model of Bifidobacterium adolescentis L2 32, version 2.01. It holds 9 reactions and 14 genes.

1. D-Glutamate hydro-lyase (cyclizing) (GLUHL)
   D-Glutamate ⇌ 5-Oxo-D-proline + H2O  (cytosol)
   Genes: BIFADO_RS09035

2. glutamate racemase (GLUR), EC 5.1.1.3
   D-Glutamate ⇌ L-glutamate  (cytosol)
   Genes: 411481.5.1898.peg

3. L-Alanine Transaminase (ALATA_L), EC 2.6.1.2
   2-Oxoglutarate + L-alanine ⇌ L-glutamate + Pyruvate  (cytosol)
   Genes: 411481.5.1124.peg

4. ATP:L-glutamate 1-phosphotransferase (G1PT)
   ATP + L-glutamate + H+ ⇌ ADP + L-Glutamyl 1-phosphate  (cytosol)
   Genes: WP_003809203.1 or BIFADO_RS05765

5. Glutamine Synthetase (GLNS), EC 6.3.1.2
   ATP + L-glutamate + Ammonium → ADP + L-glutamine + H+ + phosphate  (cytosol)
   Genes: 411481.5.1597_18.peg or 411481.5.1838_18.peg

6. L-Glutamate:NADP+ oxidoreductase (transaminating) (GLUOX), EC 1.4.1.13
   2 L-glutamate + NADP+ ⇌ 2-Oxoglutarate + L-glutamine + H+ + NADPH  (cytosol)
   Genes: BIFADO_RS06240 and BIFADO_RS06235

7. glutamate dehydrogenase (NADP) (GLUDy), EC 1.4.1.4
   L-glutamate + H2O + NADP+ ⇌ 2-Oxoglutarate + H+ + NADPH + Ammonium  (cytosol)
   Genes: 411481.5.302_8.peg

8. glutamate synthase (NADH2) (GLUSx), EC 1.4.1.13
   2-Oxoglutarate + L-glutamine + H+ + NADH → 2 L-glutamate + NAD+  (cytosol)
   Genes: 411481.5.1210_2.peg or 411481.5.1211_1.peg

9. Glutamate Decarboxylase (GLUDC), EC 4.1.1.15
   L-glutamate + H+ → 4-Aminobutanoate + CO2  (cytosol)
   Genes: BIFADO_RS00565 or WP_034984041.1

Genes: 411481.5.1124.peg, WP_003809203.1, BIFADO_RS05765, 411481.5.1597_18.peg, 411481.5.1838_18.peg, BIFADO_RS00565, WP_034984041.1, 411481.5.302_8.peg, BIFADO_RS09035, BIFADO_RS06240, BIFADO_RS06235, 411481.5.1898.peg, 411481.5.1210_2.peg, 411481.5.1211_1.peg